Citric Acid Cycle in Saccharomyces cerevisiae S288C
Subsystem of Results_151006_Aerobic_0.25_iMM904_NADcorrected_1127_FTHFLm_Rintala_Aerobic (tlawrence3/Tasmanian-Devil), a genome-scale metabolic model of Saccharomyces cerevisiae S288C. It holds 16 reactions and 24 genes.
The model file names no subsystems; reactions are grouped by the subsystem or pathway that their identifiers have in BiGG, VMH, KEGG or MetaCyc, so a group may be only a fragment of its pathway.

reaction | equation | compartment | EC | gene rule | PMID
Aconitate hydratase | Citrate <=> Isocitrate | cytosol | 4.2.1.3 | ACO1 | -
R_ICDHy | Isocitrate + NADP+ => 2_Oxoglutarate + CO2 + Nicotinamide adenine dinucleotide phosphate reduced | cytosol | - | IDP2 | -
Citrate synthase | Acetyl_CoA + H2O + Oxaloacetate => Citrate + Coenzyme_A + H | peroxisome | 2.3.3.1, 2.3.3.16, 2.3.3.3 | CIT2 | -
Fumarase | Fumarate + H2O <=> L_Malate | cytosol | 4.2.1.2 | FUM1 | -
Malate dehydrogenase | L_Malate + NAD+ <=> H + Nicotinamide adenine dinucleotide reduced + Oxaloacetate | cytosol | 1.1.1.299, 1.1.1.37 | MDH2 | -
Succinate dehydrogenase | FAD + Succinate <=> FADH2 + Fumarate | mitochondrion | 1.3.5.1 | (SDH3 and SDH1 and SDH2 and SHH4) or (SDH4 and SDH1 and SDH2 and SHH3) or (SDH4 and SDH9 and SDH3 and SDH2) or (SDH4 and SDH3 and SDH1 and SDH2) | -
Fumarase  mitochondrial | Fumarate + H2O <=> L_Malate | mitochondrion | 4.2.1.2 | FUM1 | -
Malate dehydrogenase  mitochondrial | L_Malate + NAD+ <=> H + Nicotinamide adenine dinucleotide reduced + Oxaloacetate | mitochondrion | 1.1.1.299, 1.1.1.37 | MDH1 | -
Citrate synthase | Acetyl_CoA + H2O + Oxaloacetate => Citrate + Coenzyme_A + H | mitochondrion | 2.3.3.1, 2.3.3.16, 2.3.3.3 | CIT1 or CIT3 | -
Aconitate hydratase | Citrate <=> Isocitrate | mitochondrion | 4.2.1.3 | ACO1 or ACO2 | -
Isocitrate dehydrogenase  NAD | Isocitrate + NAD+ => 2_Oxoglutarate + CO2 + Nicotinamide adenine dinucleotide reduced | mitochondrion | 1.1.1.286, 1.1.1.41 | IDH1 and IDH2 | -
Oxoglutarate dehydrogenase  lipoamide | 2_Oxoglutarate + H + Lipoamide <=> CO2 + S_Succinyldihydrolipoamide | mitochondrion | 1.2.4.2 | KGD1 and KGD2 and LPD1 | -
Oxoglutarate dehydrogenase  dihydrolipoamide S succinyltransferase | Coenzyme_A + S_Succinyldihydrolipoamide => Dihydrolipoamide + Succinyl_CoA | mitochondrion | 2.3.1.61 | KGD1 and KGD2 and LPD1 | -
Succinate  CoA ligase  ADP forming | ATP + Coenzyme_A + Succinate <=> ADP + Phosphate + Succinyl_CoA | mitochondrion | 6.2.1.5 | LSC2 and LSC1 | -
Isocitrate dehydrogenase  NADP | Isocitrate + NADP+ => 2_Oxoglutarate + CO2 + Nicotinamide adenine dinucleotide phosphate reduced | mitochondrion | 1.1.1.42 | IDP1 | -
Succinate dehydrogenase  ubiquinone 6   mitochondrial | Ubiquinone_6 + Succinate <=> Fumarate + Ubiquinol_6 | mitochondrion | 1.3.5.1 | (SDH4 and SDH3 and SDH1 and SDH2) or (SDH3 and SDH1 and SDH2 and SHH4) or (SDH4 and SDH1 and SDH2 and SHH3) or (SDH4 and SDH9 and SDH3 and SDH2) | -